Cardiolipin Biosynthesis CL(15:1(11Z)/15:1(11Z)/16:0/18:0) (PW011827)

Organism: Saccharomyces cerevisiae S288C
Source: YMDB

Reactions of these enzymes among the pathway's metabolites:
1. PA(15:1(11Z)/15:1(11Z)) + Hydrogen Ion + Cytidine triphosphate => Pyrophosphate + CDP-DG(15:1(11Z)/15:1(11Z)); enzyme: Phosphatidate cytidylyltransferase (CDS1), Phosphatidate cytidylyltransferase, mitochondrial (TAM41)
2. CDP-DG(15:1(11Z)/15:1(11Z)) + Glycerol 3-phosphate => PGP(15:1(11Z)/15:1(11Z)) + Hydrogen Ion + Cytidine monophosphate; enzyme: CDP-diacylglycerol--glycerol-3-phosphate 3-phosphatidyltransferase (PGS1)
3. PGP(15:1(11Z)/15:1(11Z)) + Water => Phosphate + PG(15:1(11Z)/15:1(11Z)); enzyme: Phosphatidylglycerophosphatase GEP4, mitochondrial (GEP4)
4. PG(15:1(11Z)/15:1(11Z)) + CDP-DG(16:0/18:0) => Cytidine monophosphate + Hydrogen Ion + CL(15:1(11Z)/15:1(11Z)/16:0/18:0); enzyme: Cardiolipin synthase (CRD1)
5. CL(15:1(11Z)/15:1(11Z)/16:0/18:0) => 1-MLCL(0:0/16:0/16:0/16:0); enzyme: Cld1p (N1P9W4)
6. 2-MLCL(16:0/16:0/16:0/0:0) => CL(15:1(11Z)/15:1(11Z)/16:0/18:0); enzyme: Taz1p (N1NWI7)

Proteins:
Probable 1-acyl-sn-glycerol-3-phosphate acyltransferase (SLC1, YDL052C, P33333); Glycerol-3-phosphate O-acyltransferase 1 (GPT1, YBL011W, P32784); Glycerol-3-phosphate O-acyltransferase 2 (GPT2, YKR067W, P36148); Lysophospholipid acyltransferase (ALE1, YOR175C, Q08548); CDP-diacylglycerol--glycerol-3-phosphate 3-phosphatidyltransferase (PGS1, YCL004W, P25578); Phosphatidate cytidylyltransferase (CDS1, YBR029C, P38221); Cardiolipin synthase (CRD1, YDL142C, Q07560); Lipase 5 (TGL5, YOR081C, Q12043); Lipase 4 (TGL4, YKR089C, P36165); Phosphatidylglycerophosphatase GEP4, mitochondrial (GEP4, YHR100C, P38812); Taz1p (N1NWI7); Cld1p (N1P9W4); Mitochondrial distribution and morphology protein 35 (MDM35, YKL053C-A, O60200); Mitochondrial distribution and morphology protein 10 (MDM10, YAL010C, P18409); Maintenance of mitochondrial morphology protein 1 (MMM1, YLL006W, P41800); Mitochondrial distribution and morphology protein 34 (MDM34, YGL219C, P53083); Phosphatidate cytidylyltransferase, mitochondrial (TAM41, YGR046W, P53230); Protein UPS1, mitochondrial (UPS1, YLR193C, Q05776); Lysophosphatidic acid:oleoyl-CoA acyltransferase 1 (LOA1, YPR139C, Q06508); Mitochondrial distribution and morphology protein 12 (MDM12, YOL009C, Q92328)

Metabolites:
Coenzyme A; Glycerol 3-phosphate; Pyrophosphate; LPA(16:0/0:0); Cytidine triphosphate; Palmityl-CoA; Dihydroxyacetone phosphate; Cytidine monophosphate; NADPH; NADP; hexadec-2-enoyl-CoA; palmitoyl-CoA; hydron; water; phosphate; PA(16:0/16:1(9Z)); CL(15:1(11Z)/15:1(11Z)/16:0/18:0); 1-MLCL(0:0/16:0/16:0/16:0); 2-MLCL(16:0/16:0/16:0/0:0); CDP-DG(15:1(11Z)/15:1(11Z)); CDP-DG(16:0/18:0); PA(15:1(11Z)/15:1(11Z)); PGP(15:1(11Z)/15:1(11Z)); PG(15:1(11Z)/15:1(11Z)); Glycerone phosphate